PHAs Metabolism in an organism or community that the file does not name
Subsystem of SRR9206388.asm1 (Gibbons-Lab/2021_microbiome_course_data), a genome-scale metabolic model of an organism or community that the file does not name. It holds 95 reactions and 4 genes.
The model file names no subsystems; reactions are grouped by the subsystem or pathway that their identifiers have in BiGG, VMH, KEGG or MetaCyc, so a group may be only a fragment of its pathway.

1. 3 Hydroxyacyl ACPCoA Transacylase (3HAACOAT80)
   (R)-3-Hydroxyoctanoyl-[acyl-carrier protein] + CoA <-> Acyl carrier protein + (R)-Hydroxyoctanoyl-CoA  (cytosol)

2. 3 hydroxyacyl Coa dehydratase   3R  3 hydroxyoctanoyl CoA (RECOAH3)
   (R)-Hydroxyoctanoyl-CoA <-> H2O + Trans-Oct-2-enoyl-CoA  (cytosol)
   Genes: k141_609_50

3. R hydroxy acyl CoA thioesterase  C80 (RHACOAE80)
   (R)-Hydroxyoctanoyl-CoA + H2O -> 3 hydroxyoctanoic acid + CoA + H+  (cytosol)

4. R 3 Hydroxyacid Acyl CoA Synthetase  C80 (ACSPHAC80)
   3 hydroxyoctanoic acid + ATP + CoA -> (R)-Hydroxyoctanoyl-CoA + AMP + Diphosphate  (cytosol)
   Genes: k141_287_61 or k141_544_96

5. 3R  3 Hydroxyacyl CoANADP oxidoreductase (RHACOAR80), EC 1.1.1.36
   3-Oxooctanoyl-CoA + H+ + NADPH <-> (R)-Hydroxyoctanoyl-CoA + NADP+  (cytosol)
   Genes: k141_220_6

6. R 3 Hydroxyacid Acyl CoA Synthetase  C40 (ACSPHAC40)
   ATP + (R)-3-Hydroxybutanoate + CoA -> (R)-3-Hydroxybutyryl-CoA + AMP + Diphosphate  (cytosol)
   Genes: k141_287_61 or k141_544_96

7. 3R  3 Hydroxyacyl CoANADP oxidoreductase (RHACOAR100), EC 1.1.1.36
   3-Oxodecanoyl-CoA + H+ + NADPH <-> (R)-Hydroxydecanoyl-CoA + NADP+  (cytosol)
   Genes: k141_220_6

8. 3 hydroxyacyl Coa dehydratase   3R  3 hydroxydecanoyl CoA (RECOAH4)
   (R)-Hydroxydecanoyl-CoA <-> Trans-Dec-2-enoyl-CoA + H2O  (cytosol)
   Genes: k141_609_50

9. R hydroxy acyl CoA thioesterase  C100 (RHACOAE100)
   (R)-Hydroxydecanoyl-CoA + H2O -> 3 hydroxydecanoic acid + CoA + H+  (cytosol)

10. R 3 Hydroxyacid Acyl CoA Synthetase  C100 (ACSPHAC100)
   3 hydroxydecanoic acid + ATP + CoA -> (R)-Hydroxydecanoyl-CoA + AMP + Diphosphate  (cytosol)
   Genes: k141_287_61 or k141_544_96

11. 3R  3 Hydroxyacyl CoANADP oxidoreductase (RHACOAR101)
   3 oxo 4Z decenoyl CoA + H+ + NADPH <-> 3 Hydroxy 4Z decenoyl CoA + NADP+  (cytosol)
   Genes: k141_220_6

12. 3 hydroxyacyl Coa dehydratase   R  3 hydroxy  4Z  decenyl CoA (RECOAH26)
   3 Hydroxy 4Z decenoyl CoA <-> 2 trans 4 cis decadienoyl CoA + H2O  (cytosol)
   Genes: k141_609_50

13. R hydroxy phenyl acyl CoA thioesterase  C101 (RHACOAEP101)
   3 Hydroxy 4Z decenoyl CoA + H2O -> 3 Hydroxy 4Z decenic acid + CoA + H+  (cytosol)

14. R 3 Hydroxyacid Acyl CoA Synthetase  C101 (ACSPHAC101)
   3 Hydroxy 4Z decenic acid + ATP + CoA -> 3 Hydroxy 4Z decenoyl CoA + AMP + Diphosphate  (cytosol)
   Genes: k141_287_61 or k141_544_96

15. R  Hydroxyacyl CoANADP oxidoreductase (RHACOAR120)
   3-Oxododecanoyl-CoA + H+ + NADPH <-> (R)-3-Hydroxydodecanoyl-CoA + NADP+  (cytosol)
   Genes: k141_220_6

16. 3 hydroxyacyl Coa dehydratase   3R  3 hydroxydodecanoyl CoA (RECOAH5)
   (R)-3-Hydroxydodecanoyl-CoA <-> Trans-Dodec-2-enoyl-CoA + H2O  (cytosol)
   Genes: k141_609_50

17. R hydroxy acyl CoA thioesterase  C120 (RHACOAE120)
   (R)-3-Hydroxydodecanoyl-CoA + H2O -> 3 Hydroxydodecanoic acid + CoA + H+  (cytosol)

18. R 3 Hydroxyacid Acyl CoA Synthetase  C120 (ACSPHAC120)
   3 Hydroxydodecanoic acid + ATP + CoA -> (R)-3-Hydroxydodecanoyl-CoA + AMP + Diphosphate  (cytosol)
   Genes: k141_287_61 or k141_544_96

19. R  Hydroxyacyl CoANADP oxidoreductase (RHACOAR121d5)
   3 oxo 5Z dodedecenyl CoA + H+ + NADPH <-> (R)-Hydroxydodecanoyl-5-en-CoA + NADP+  (cytosol)
   Genes: k141_220_6

20. 3 hydroxyacyl Coa dehydratase   3R  3 hydroxy  5Z  dodedecenyl CoA (RECOAH22)
   (R)-Hydroxydodecanoyl-5-en-CoA <-> Trans cis dodedeca 2 5 dienoyl CoA + H2O  (cytosol)
   Genes: k141_609_50

21. R hydroxy acyl CoA thioesterase  C121 (RHACOAE121)
   (R)-Hydroxydodecanoyl-5-en-CoA + H2O -> 3 Hydroxydodecanoic 5 en acid + CoA + H+  (cytosol)

22. R 3 Hydroxyacid Acyl CoA Synthetase  C121 (ACSPHAC121)
   3 Hydroxydodecanoic 5 en acid + ATP + CoA -> (R)-Hydroxydodecanoyl-5-en-CoA + AMP + Diphosphate  (cytosol)
   Genes: k141_287_61 or k141_544_96

23. R  Hydroxyacyl CoANADP oxidoreductase (RHACOAR121d6)
   3 oxo 6Z dodedecenyl CoA + H+ + NADPH <-> 3 hydroxy 6Z dodedecenyl CoA + NADP+  (cytosol)
   Genes: k141_220_6

24. 3 hydroxyacyl Coa dehydratase   R  3 hydroxy  6Z  dodedecenyl CoA (RECOAH25)
   3 hydroxy 6Z dodedecenyl CoA <-> Trans cis dodedec 2 6 dienoyl CoA + H2O  (cytosol)
   Genes: k141_609_50

25. R hydroxy acyl CoA thioesterase  C121d6 (RHACOAE121d6)
   3 hydroxy 6Z dodedecenyl CoA + H2O -> 3 Hydroxydodecanoic 6 en acid + CoA + H+  (cytosol)

26. R 3 Hydroxyacid Acyl CoA Synthetase  C121d6 (ACSPHAC121d6)
   3 Hydroxydodecanoic 6 en acid + ATP + CoA -> 3 hydroxy 6Z dodedecenyl CoA + AMP + Diphosphate  (cytosol)
   Genes: k141_287_61 or k141_544_96

27. 3R  3 Hydroxyacyl CoANADP oxidoreductase (RHACOAR140), EC 1.1.1.36
   3-Oxotetradecanoyl-CoA + H+ + NADPH <-> (R)-3-hydroxytetradecanoyl-coa + NADP+  (cytosol)
   Genes: k141_220_6

28. 3 hydroxyacyl Coa dehydratase   3R  3 hydroxytetradecanoyl CoA (RECOAH6)
   (R)-3-hydroxytetradecanoyl-coa <-> H2O + Trans-Tetradec-2-enoyl-CoA  (cytosol)
   Genes: k141_609_50

29. R hydroxy acyl CoA thioesterase  C140 (RHACOAE140)
   (R)-3-hydroxytetradecanoyl-coa + H2O -> 3 Hydroxytetradecanoic acid + CoA + H+  (cytosol)

30. R 3 Hydroxyacid Acyl CoA Synthetase  C140 (ACSPHAC140)
   3 Hydroxytetradecanoic acid + ATP + CoA -> (R)-3-hydroxytetradecanoyl-coa + AMP + Diphosphate  (cytosol)
   Genes: k141_287_61 or k141_544_96

31. R  Hydroxyacyl CoANADP oxidoreductase (RHACOAR141d5)
   3 oxo 5Z tetradecenyl CoA + H+ + NADPH <-> 3 hydroxy 5Z tetradecenyl CoA + NADP+  (cytosol)
   Genes: k141_220_6

32. 3 hydroxyacyl Coa dehydratase   3R  3 hydroxy  5Z  tetradecenyl CoA (RECOAH23)
   3 hydroxy 5Z tetradecenyl CoA <-> H2O + Trans cis tetradeca 2 5 dienoyl CoA  (cytosol)
   Genes: k141_609_50

33. R hydroxy acyl CoA thioesterase  C141 (RHACOAE141d5)
   3 hydroxy 5Z tetradecenyl CoA + H2O -> 3 hydroxy 5Z tetradecenic acid + CoA + H+  (cytosol)

34. R 3 Hydroxyacid Acyl CoA Synthetase  C141 (ACSPHAC141d5)
   3 hydroxy 5Z tetradecenic acid + ATP + CoA -> 3 hydroxy 5Z tetradecenyl CoA + AMP + Diphosphate  (cytosol)
   Genes: k141_287_61 or k141_544_96

35. R  Hydroxyacyl CoANADP oxidoreductase (RHACOAR141d7)
   3 oxo 7Z tetradecenyl CoA + H+ + NADPH <-> (R)-3-hydroxy-cis-myristol-7-eoyl-CoA + NADP+  (cytosol)
   Genes: k141_220_6

36. 3 hydroxyacyl Coa dehydratase   3R  3 hydroxy  7Z  tetradecenyl CoA (RECOAH21)
   (R)-3-hydroxy-cis-myristol-7-eoyl-CoA <-> H2O + Trans cis tetradeca 2 7 dienoyl CoA  (cytosol)
   Genes: k141_609_50

37. R hydroxy acyl CoA thioesterase  C141 (RHACOAE141)
   (R)-3-hydroxy-cis-myristol-7-eoyl-CoA + H2O -> 3 hydroxy cis myristol 7 en + CoA + H+  (cytosol)

38. R 3 Hydroxyacid Acyl CoA Synthetase  C141 (ACSPHAC141)
   3 hydroxy cis myristol 7 en + ATP + CoA -> (R)-3-hydroxy-cis-myristol-7-eoyl-CoA + AMP + Diphosphate  (cytosol)
   Genes: k141_287_61 or k141_544_96

39. R  Hydroxyacyl CoANADP oxidoreductase (RHACOAR142)
   3 oxo 5Z 8Z tetradec dienyl CoA + H+ + NADPH <-> 3 hydroxy 5Z 8Z tetradecedienyl CoA + NADP+  (cytosol)
   Genes: k141_220_6

40. 3 hydroxyacyl Coa dehydratase   3R  3 hydroxy 5Z 8Z  tetradecedienyl CoA (RECOAH24)
   3 hydroxy 5Z 8Z tetradecedienyl CoA <-> H2O + Trans cis cis tetradec 2 5 8 trienoyl CoA  (cytosol)
   Genes: k141_609_50

41. R hydroxy acyl CoA thioesterase  C142 (RHACOAE142)
   3 hydroxy 5Z 8Z tetradecedienyl CoA + H2O -> 3 hydroxy 5Z 8Z tetradecedienic acid + CoA + H+  (cytosol)

42. R 3 Hydroxyacid Acyl CoA Synthetase  C142 (ACSPHAC142)
   3 hydroxy 5Z 8Z tetradecedienic acid + ATP + CoA -> 3 hydroxy 5Z 8Z tetradecedienyl CoA + AMP + Diphosphate  (cytosol)
   Genes: k141_287_61 or k141_544_96

43. 3R  3 Hydroxyacyl CoANADP oxidoreductase (RHACOAR60), EC 1.1.1.36
   3-Oxohexanoyl-CoA + H+ + NADPH <-> (R)-Hydroxyhexanoyl-CoA + NADP+  (cytosol)
   Genes: k141_220_6

44. 3 hydroxyacyl Coa dehydratase   3R  3 hydroxyhexanoyl CoA (RECOAH2)
   (R)-Hydroxyhexanoyl-CoA <-> H2O + Trans-Hex-2-enoyl-CoA  (cytosol)
   Genes: k141_609_50

45. R hydroxy acyl CoA thioesterase  C60 (RHACOAE60)
   (R)-Hydroxyhexanoyl-CoA + H2O -> 3 hydroxyhexanoic acid + CoA + H+  (cytosol)

46. R 3 Hydroxyacid Acyl CoA Synthetase  C60 (ACSPHAC60)
   3 hydroxyhexanoic acid + ATP + CoA -> (R)-Hydroxyhexanoyl-CoA + AMP + Diphosphate  (cytosol)
   Genes: k141_287_61 or k141_544_96

47. 3R  3 Hydroxyacyl CoANADP oxidoreductase (RHACOAR70)
   3 oxoheptanoyl CoA + H+ + NADPH <-> 3 Hydroxyheptanoyl CoA + NADP+  (cytosol)
   Genes: k141_220_6

48. 3 hydroxyacyl Coa dehydratase   3R  3 hydroxyheptanoyl CoA (RECOAH9)
   3 Hydroxyheptanoyl CoA <-> H2O + Hep 2 enoyl CoA  (cytosol)
   Genes: k141_609_50

49. R hydroxy acyl CoA thioesterase  C70 (RHACOAE70)
   3 Hydroxyheptanoyl CoA + H2O -> 3 hydroxyheptanoic acid + CoA + H+  (cytosol)

50. R 3 Hydroxyacid Acyl CoA Synthetase  C70 (ACSPHAC70)
   3 hydroxyheptanoic acid + ATP + CoA -> 3 Hydroxyheptanoyl CoA + AMP + Diphosphate  (cytosol)
   Genes: k141_287_61 or k141_544_96

51. 3R  3 Hydroxyacyl CoANADP oxidoreductase (RHACOAR90)
   3 Oxononanoyl CoA + H+ + NADPH <-> 3 Hydroxynonanoyl CoA + NADP+  (cytosol)
   Genes: k141_220_6

52. 3 hydroxyacyl Coa dehydratase   3R  3 hydroxynonanoyl CoA (RECOAH10)
   3 Hydroxynonanoyl CoA <-> H2O + Nona 2 enoyl CoA  (cytosol)
   Genes: k141_609_50

53. R hydroxy acyl CoA thioesterase  C90 (RHACOAE90)
   3 Hydroxynonanoyl CoA + H2O -> 3 hydroxynonanoic acid + CoA + H+  (cytosol)

54. R 3 Hydroxyacid Acyl CoA Synthetase  C90 (ACSPHAC90)
   3 hydroxynonanoic acid + ATP + CoA -> 3 Hydroxynonanoyl CoA + AMP + Diphosphate  (cytosol)
   Genes: k141_287_61 or k141_544_96

55. R  Hydroxyacyl CoANADP oxidoreductase (RHACOARP100)
   3 Oxophenyldecanoyl CoA + H+ + NADPH <-> 3 Hydroxyphenyldecanoyl CoA + NADP+  (cytosol)
   Genes: k141_220_6

56. 3 hydroxyacyl Coa dehydratase   3R  3 hydroxyphenyldecanoyl CoA (RECOAH11)
   3 Hydroxyphenyldecanoyl CoA <-> H2O + Phenyl deca 2 enoyl CoA  (cytosol)
   Genes: k141_609_50

57. R hydroxy phenyl acyl CoA thioesterase  Phenyl C100 (RHACOAEP100)
   3 Hydroxyphenyldecanoyl CoA + H2O -> 3 Hydroxy 10 phenyldecanoic acid + CoA + H+  (cytosol)

58. R 3 Hydroxyacid Acyl CoA Synthetase  Phenyl C100 (ACSPHACP100)
   3 Hydroxy 10 phenyldecanoic acid + ATP + CoA -> 3 Hydroxyphenyldecanoyl CoA + AMP + Diphosphate  (cytosol)
   Genes: k141_287_61

59. R  Hydroxyacyl CoANADP oxidoreductase (RHACOARP40)
   3 Oxophenylbutanoyl CoA + H+ + NADPH <-> 3 Hydroxyphenylbutanoyl CoA + NADP+  (cytosol)
   Genes: k141_220_6

60. 3 hydroxyacyl Coa dehydratase   3R  3 hydroxyphenylbutanoyl CoA (RECOAH17)
   3 Hydroxyphenylbutanoyl CoA <-> H2O + 4 Phenyl but 2 enoyl CoA  (cytosol)
   Genes: k141_609_50

61. R hydroxy phenyl acyl CoA thioesterase  Phenyl C40 (RHACOAEP40)
   3 Hydroxyphenylbutanoyl CoA + H2O -> 3 Hydroxyphenylbutanoic acid + CoA + H+  (cytosol)

62. R 3 Hydroxyacid Acyl CoA Synthetase  Phenyl C40 (ACSPHACP40)
   3 Hydroxyphenylbutanoic acid + ATP + CoA -> 3 Hydroxyphenylbutanoyl CoA + AMP + Diphosphate  (cytosol)
   Genes: k141_287_61

63. R  Hydroxyacyl CoANADP oxidoreductase (RHACOARP50)
   3 Oxophenylpentanoyl CoA + H+ + NADPH <-> 3 Hydroxyphenylpentanoyl CoA + NADP+  (cytosol)
   Genes: k141_220_6

64. 3 hydroxyacyl Coa dehydratase   3R  3 hydroxyphenylpentanoyl CoA (RECOAH16)
   3 Hydroxyphenylpentanoyl CoA <-> H2O + Phenyl pent 2 enoyl CoA  (cytosol)
   Genes: k141_609_50

65. R hydroxy phenyl acyl CoA thioesterase  Phenyl C50 (RHACOAEP50)
   3 Hydroxyphenylpentanoyl CoA + H2O -> 3 Hydroxy 5 phenylpentanoic acic + CoA + H+  (cytosol)

66. R 3 Hydroxyacid Acyl CoA Synthetase  Phenyl C50 (ACSPHACP50)
   3 Hydroxy 5 phenylpentanoic acic + ATP + CoA -> 3 Hydroxyphenylpentanoyl CoA + AMP + Diphosphate  (cytosol)
   Genes: k141_287_61

67. R  Hydroxyacyl CoANADP oxidoreductase (RHACOARP60)
   3 Oxophenylhexanoyl CoA + H+ + NADPH <-> 3 Hydroxyphenylhexanoyl CoA + NADP+  (cytosol)
   Genes: k141_220_6

68. 3 hydroxyacyl Coa dehydratase   3R  3 hydroxyphenylhexanoyl CoA (RECOAH15)
   3 Hydroxyphenylhexanoyl CoA <-> H2O + Phenyl hexa 2 enoyl CoA  (cytosol)
   Genes: k141_609_50

69. R hydroxy phenyl acyl CoA thioesterase  Phenyl C60 (RHACOAEP60)
   3 Hydroxyphenylhexanoyl CoA + H2O -> 3 Hydroxy 6 phenylhexanoic acid + CoA + H+  (cytosol)

70. R 3 Hydroxyacid Acyl CoA Synthetase  Phenyl C60 (ACSPHACP60)
   3 Hydroxy 6 phenylhexanoic acid + ATP + CoA -> 3 Hydroxyphenylhexanoyl CoA + AMP + Diphosphate  (cytosol)
   Genes: k141_287_61

71. R  Hydroxyacyl CoANADP oxidoreductase (RHACOARP70)
   3 Oxophenylheptanoyl CoA + H+ + NADPH <-> 3 Hydroxyphenylheptanoyl CoA + NADP+  (cytosol)
   Genes: k141_220_6

72. 3 hydroxyacyl Coa dehydratase   3R  3 hydroxyphenylheptanoyl CoA (RECOAH14)
   3 Hydroxyphenylheptanoyl CoA <-> H2O + Phenyl hepta 2 enoyl CoA  (cytosol)
   Genes: k141_609_50

73. R hydroxy phenyl acyl CoA thioesterase  Phenyl C70 (RHACOAEP70)
   3 Hydroxyphenylheptanoyl CoA + H2O -> 3 Hydroxy 7 phenylheptanoic acid + CoA + H+  (cytosol)

74. R 3 Hydroxyacid Acyl CoA Synthetase  Phenyl C70 (ACSPHACP70)
   3 Hydroxy 7 phenylheptanoic acid + ATP + CoA -> 3 Hydroxyphenylheptanoyl CoA + AMP + Diphosphate  (cytosol)
   Genes: k141_287_61

75. R  Hydroxyacyl CoANADP oxidoreductase (RHACOARP80)
   3 Oxophenyloctanoyl CoA + H+ + NADPH <-> 3 Hydroxyphenyloctanoyl CoA + NADP+  (cytosol)
   Genes: k141_220_6

76. 3 hydroxyacyl Coa dehydratase   3R  3 hydroxyphenyloctanoyl CoA (RECOAH13)
   3 Hydroxyphenyloctanoyl CoA <-> H2O + Phenyl octa 2 enoyl CoA  (cytosol)
   Genes: k141_609_50

77. R hydroxy phenyl acyl CoA thioesterase  Phenyl C80 (RHACOAEP80)
   3 Hydroxyphenyloctanoyl CoA + H2O -> 3 Hydroxy 8 phenyloctanoic acid + CoA + H+  (cytosol)

78. R 3 Hydroxyacid Acyl CoA Synthetase  Phenyl C80 (ACSPHACP80)
   3 Hydroxy 8 phenyloctanoic acid + ATP + CoA -> 3 Hydroxyphenyloctanoyl CoA + AMP + Diphosphate  (cytosol)
   Genes: k141_287_61

79. R  Hydroxyacyl CoANADP oxidoreductase (RHACOARP90)
   3 Oxophenylnonanoyl CoA + H+ + NADPH <-> 3 Hydroxyphenylnonanoyl CoA + NADP+  (cytosol)
   Genes: k141_220_6

80. 3 hydroxyacyl Coa dehydratase   3R  3 hydroxyphenylnonanoyl CoA (RECOAH12)
   3 Hydroxyphenylnonanoyl CoA <-> H2O + Phenyl nona 2 enoyl CoA  (cytosol)
   Genes: k141_609_50

81. R hydroxy phenyl acyl CoA thioesterase  Phenyl C90 (RHACOAEP90)
   3 Hydroxyphenylnonanoyl CoA + H2O -> 3 Hydroxy 9 phenylnonanoic acid + CoA + H+  (cytosol)

82. R 3 Hydroxyacid Acyl CoA Synthetase  Phenyl C90 (ACSPHACP90)
   3 Hydroxy 9 phenylnonanoic acid + ATP + CoA -> 3 Hydroxyphenylnonanoyl CoA + AMP + Diphosphate  (cytosol)
   Genes: k141_287_61

83. R  Hydroxyacyl CoANADP oxidoreductase (RHACOART60)
   3 Oxo 6 acetylthiohexanoyl CoA + H+ + NADPH <-> 3 Hydroxy 6 acetylthiohexanoyl CoA + NADP+  (cytosol)
   Genes: k141_220_6

84. 3 hydroxyacyl Coa dehydratase   3R  3 hydroxy 6 acetylthiohexanoyl CoA (RECOAH19)
   3 Hydroxy 6 acetylthiohexanoyl CoA <-> 6 acetylthiohex 2 enoyl CoA + H2O  (cytosol)
   Genes: k141_609_50

85. R hydroxy acetylthio acyl CoA thioesterase  Acetylthio C60 (RHACOAET60)
   3 Hydroxy 6 acetylthiohexanoyl CoA + H2O -> 3 Hydroxy 6acetylthiohexanoic acid + CoA + H+  (cytosol)

86. R 3 Hydroxyacid Acyl CoA Synthetase  Acetylthio C60 (ACSPHACT60)
   3 Hydroxy 6acetylthiohexanoic acid + ATP + CoA -> 3 Hydroxy 6 acetylthiohexanoyl CoA + AMP + Diphosphate  (cytosol)
   Genes: k141_287_61

87. R 3 Hydroxyacid Acyl CoA Synthetase  C160 (ACSPHAC160)
   3 Hydroxyhexadecanoic acid + ATP + CoA -> 3 Hydroxyhexadecanoyl CoA + AMP + Diphosphate  (cytosol)
   Genes: k141_287_61 or k141_544_96

88. 3 hydroxyacyl Coa dehydratase   3R  3 hydroxyhexadecanoyl CoA (RECOAH7)
   3 Hydroxyhexadecanoyl CoA <-> H2O + Trans-Hexadec-2-enoyl-CoA  (cytosol)
   Genes: k141_609_50

89. R hydroxy acyl CoA thioesterase  C160 (RHACOAE160)
   3 Hydroxyhexadecanoyl CoA + H2O -> 3 Hydroxyhexadecanoic acid + CoA + H+  (cytosol)

90. R 3 Hydroxyacid Acyl CoA Synthetase  C50 (ACSPHAC50)
   3 Hydroxypentanoic acid + ATP + CoA -> 3 Hydroxpypentoyl CoA + AMP + Diphosphate  (cytosol)
   Genes: k141_287_61 or k141_544_96

91. 3 hydroxyacyl Coa dehydratase   3R  3 hydroxypentanoyl CoA (RECOAH8)
   3 Hydroxpypentoyl CoA <-> H2O + Pent-2-enoyl-CoA  (cytosol)
   Genes: k141_609_50

92. R hydroxy acyl CoA thioesterase  C50 (RHACOAE50)
   3 Hydroxpypentoyl CoA + H2O -> 3 Hydroxypentanoic acid + CoA + H+  (cytosol)

93. R 3 Hydroxyacid Acyl CoA Synthetase  Acetylthio C40 (ACSPHACT40)
   3 Hydroxy 4 acetylthiobutanoic acid + ATP + CoA -> 3 Hydroxy 4 acetylthiobutanyl CoA + AMP + Diphosphate  (cytosol)
   Genes: k141_287_61

94. 3 hydroxyacyl Coa dehydratase   3R  3 hydroxy 4 acetylthiobutanoyl CoA (RECOAH20)
   3 Hydroxy 4 acetylthiobutanyl CoA <-> 4 acetylthiobut 2 enoyl CoA + H2O  (cytosol)
   Genes: k141_609_50

95. R hydroxy acetylthio acyl CoA thioesterase  Acetylthio C40 (RHACOAET40)
   3 Hydroxy 4 acetylthiobutanyl CoA + H2O -> 3 Hydroxy 4 acetylthiobutanoic acid + CoA + H+  (cytosol)